One subsystem of EMBL GEMs Alistipes senegalensis JC50, a genome-scale metabolic model of Alistipes senegalensis JC50: 5 reactions and 4 genes.
The model file names no subsystems; reactions are grouped by the subsystem or pathway that their identifiers have in BiGG, VMH, KEGG or MetaCyc, so a group may be only a fragment of its pathway.

1. L-alanine dehydrogenase, EC 1.4.1.1
   L-Alanine + H2O + NAD+ => H+ + NADH + Ammonium + Pyruvate  (cytosol)
   Genes: ald

2. Carboxyspermidine dehydrogenase, EC 1.5.1.43
   L-Aspartate 4-semialdehyde + H+ + NADPH + Putrescine => H2O + NADP+ + Carboxyspermidine  (cytosol)
   Genes: EXC72_RS14370

3. Carboxynorspermidine decarboxylase, EC 4.1.1.96
   H+ + Carboxyspermidine => CO2 + Spermidine  (cytosol)
   Genes: nspC

4. Pyridoxal-5-phosphate synthase
   Glyceraldehyde 3-phosphate + L-Glutamine + Alpha-D-Ribose 5-phosphate => L-Glutamate + H+ + 3 H2O + Phosphate + Pyridoxal 5'-phosphate  (cytosol)

5. Ornithine transacetylase, EC 2.3.1.35
   N2-Acetyl-L-ornithine + L-Glutamate <=> N-Acetyl-L-glutamate + Ornithine  (cytosol)
   Genes: WP_019151280.1

Genes: ald, nspC, EXC72_RS14370, WP_019151280.1

Subsystem: Amino Acid Metabolism